Pathway: Metabolic pathways - Lingula anatina (part 7 of 12)
KEGG pathway lak01100
Organism: Lingula anatina (Eukaryotes > Animals > other Protostomes > Brachiopoda)
The steps and any description are KEGG's general ones. This genome's genes are matched to them by orthology.

Further reactions:
Lc3Cer <=> Lc4Cer. UDP-D-galactose + Lc3Cer <=> UDP + Lc4Cer (R06006, EC 2.4.1.86). Catalysed by beta-1,3-galactosyltransferase 1: 106150916, 106151261, 106156851, 106162774, 106171816, 106172867, 106173441, 106173854, 106173915, 106174758, 106176859, 106177999, 106178252, 106180264, 112042629.
Lc3Cer <=> Paragloboside. UDP-D-galactose + Lc3Cer <=> UDP + Paragloboside (R05977, EC 2.4.1.-). Catalysed by beta-1,4-galactosyltransferase 2: 106153491, 106159675, 106164999, 106177178.
Hexadecanoic acid <=> Palmitoyl-CoA. ATP + Hexadecanoic acid + CoA <=> AMP + Palmitoyl-CoA + Diphosphate (R01280, EC 6.2.1.3). Catalysed by long-chain-fatty-acid---CoA ligase: 106152702, 106153946, 106160660, 106162691, 106162692; long-chain-fatty-acid---CoA ligase: 106155420.
Ubiquinone + NADH + H+ => Ubiquinol + NAD+. Ubiquinone + NADH + H+ + 4 H+ <=> Ubiquinol + NAD+ + 4 H+ (R11945, EC 7.1.1.2). Catalysed by NADH dehydrogenase (ubiquinone) Fe-S protein 1: 106159047, 106171338; NADH dehydrogenase (ubiquinone) Fe-S protein 2: 106176336; NADH dehydrogenase (ubiquinone) Fe-S protein 3: 106171670, 106171711; NADH dehydrogenase (ubiquinone) Fe-S protein 7: 106155007; NADH dehydrogenase (ubiquinone) Fe-S protein 8: 106152626; NADH dehydrogenase (ubiquinone) flavoprotein 1: 106176751; NADH dehydrogenase (ubiquinone) flavoprotein 2: 106180415, 106181716.
Ubiquinone + Succinate <=> Ubiquinol + Fumarate (R13223, EC 1.3.5.1). Catalysed by succinate dehydrogenase (ubiquinone) flavoprotein subunit: 106166829, 106174148; succinate dehydrogenase (ubiquinone) iron-sulfur subunit: 106154283, 106169558.
D-Ribose 5-phosphate <=> 5-Phospho-alpha-D-ribose 1-diphosphate. ATP + D-Ribose 5-phosphate <=> AMP + 5-Phospho-alpha-D-ribose 1-diphosphate (R01049, EC 2.7.6.1). Catalysed by ribose-phosphate pyrophosphokinase: 106173344.
(Glc)3 (GlcNAc)2 (Man)9 (PP-Dol)1 + Protein asparagine <=> Dolichyl diphosphate + (Glc)3 (GlcNAc)2 (Man)9 (Asn)1. Protein asparagine + G00008 <=> Dolichyl diphosphate + G00009 (R05976, EC 2.4.99.18). Catalysed by dolichyl-diphosphooligosaccharide---protein glycosyltransferase: 106162616, 106163816, 106175557, 106181481; dolichyl-diphosphooligosaccharide---protein glycosyltransferase subunit 1 (ribophorin I): 106150524; dolichyl-diphosphooligosaccharide---protein glycosyltransferase subunit 2 (ribophorin II): 106167812; dolichyl-diphosphooligosaccharide---protein glycosyltransferase subunit DDOST/WBP1: 106176817, 106178335.
ADP + Orthophosphate <=> ATP + H2O. ATP + H2O <=> ADP + Orthophosphate (R00086, EC 3.6.1.15, 3.6.1.5). Catalysed by apyrase: 106179978; nucleoside-triphosphatase: 106176105.
D-Ribose 5-phosphate + D-Glyceraldehyde 3-phosphate + L-Glutamine <=> Pyridoxal phosphate. D-Ribose 5-phosphate + D-Glyceraldehyde 3-phosphate + L-Glutamine <=> Pyridoxal phosphate + L-Glutamate + 3 H2O + Orthophosphate (R10089, EC 4.3.3.6). Catalysed by pyridoxal 5'-phosphate synthase pdxT subunit: 106181317.
Malonyl-[acyl-carrier protein] + Hexadecanoyl-[acp] <=> 3-Oxostearoyl-[acp]. Hexadecanoyl-[acp] + Malonyl-[acyl-carrier protein] <=> 3-Oxostearoyl-[acp] + Acyl-carrier protein + CO2 (R07762, EC 2.3.1.179, 2.3.1.199). Catalysed by 3-oxoacyl-[acyl-carrier-protein] synthase II: 106170209, 106170215; elongation of very long chain fatty acids protein 6: 106150704, 106158004.
Octanoyl-[acp] <=> Octanoic acid. Octanoyl-[acp] + H2O <=> Acyl-carrier protein + Octanoic acid (R08157, EC 3.1.2.21). Catalysed by medium-chain acyl-[acyl-carrier-protein] hydrolase: LOC106152278, 106181168.
Decanoyl-[acp] <=> Decanoic acid. Decanoyl-[acp] + H2O <=> Acyl-carrier protein + Decanoic acid (R08158, EC 3.1.2.21). Catalysed by medium-chain acyl-[acyl-carrier-protein] hydrolase: LOC106152278, 106181168.
Tetradecanoyl-[acp] <=> Tetradecanoic acid. Tetradecanoyl-[acp] + H2O <=> Acyl-carrier protein + Tetradecanoic acid (R08159, EC 3.1.2.14). Catalysed by fatty acid synthase, animal type: 106159135, 106163103, 106172289.
Hexadecanoyl-[acp] <=> Hexadecanoic acid. Hexadecanoyl-[acp] + H2O <=> Acyl-carrier protein + Hexadecanoic acid (R01706, EC 2.3.1.85). Catalysed by fatty acid synthase, animal type: 106159135, 106163103, 106172289.
Hexadecanoic acid <=> Palmitoyl-CoA. Palmitoyl-CoA + H2O <=> CoA + Hexadecanoic acid (R01274, EC 3.1.2.2, 3.1.2.22). Catalysed by acyl-coenzyme A thioesterase 1/2/4: 106169609, 106169629; palmitoyl-protein thioesterase: LOC106156240 (106156240), 106157519, LOC106157522 (106157522), 106178540, 106180707, LOC106180726 (106180726); acyl-coenzyme A thioesterase 7: LOC106174341 (106174341).
Palmitoyl-CoA + Retinol <=> CoA + Retinyl palmitate (R02367, EC 2.3.1.76). Catalysed by diacylglycerol O-acyltransferase 1: 106165236.
Links Retinyl palmitate and Hexadecanoic acid + Retinol. Retinyl palmitate + H2O <=> Retinol + Hexadecanoic acid (R02368, EC 3.1.1.-). Catalysed by patatin-like phospholipase domain-containing protein 4: 106155804, LOC106158453 (106158453).
Retinol <=> Retinal. Retinol + NAD+ <=> Retinal + NADH + H+ (R02124, EC 1.1.1.1, 1.1.1.105). Catalysed by S-(hydroxymethyl)glutathione dehydrogenase / alcohol dehydrogenase: 106174241, 106181674; alcohol dehydrogenase, propanol-preferring: 106150370, 106151961, 106151962, 106155546, 106163699, 106171614, 106171625, 106176799; all-trans-retinol dehydrogenase (NAD+): 106152058, 106152060, 106156307.
Retinal <=> Retinoate. Retinal + NAD+ + H2O <=> Retinoate + NADH + H+ (R02123, EC 1.2.1.36). Catalysed by retinal dehydrogenase: LOC106156728 (106156728), 106156729, LOC106156733 (106156733), 106166480.
Links Retinol and Retinyl ester. Acyl-CoA + Retinol <=> CoA + Retinyl ester (R02366, EC 2.3.1.76). Catalysed by diacylglycerol O-acyltransferase 1: 106165236.
11-cis-Retinol <=> 11-cis-Retinyl palmitate. Palmitoyl-CoA + 11-cis-Retinol <=> CoA + 11-cis-Retinyl palmitate (R08381, EC 2.3.1.76). Catalysed by diacylglycerol O-acyltransferase 1: 106165236.
Retinol <=> Retinal. Retinol + NADP+ <=> Retinal + NADPH + H+ (R08379, EC 1.1.1.300). Catalysed by short-chain dehydrogenase/reductase 3: 106156832, 106164481; dehydrogenase/reductase SDR family member 4: 106178920; retinol dehydrogenase 11: 106181051; retinol dehydrogenase 12: 106162294, 106170304, 106171422, 106175349.
Acetyl-CoA <=> Malonyl-CoA. Malonyl-CoA <=> Acetyl-CoA + CO2 (R00233, EC 4.1.1.9). Catalysed by malonyl-CoA decarboxylase: 106176226.
Malonyl-CoA <=> Very-long-chain 3-oxoacyl-CoA. Very-long-chain acyl-CoA + Malonyl-CoA <=> Very-long-chain 3-oxoacyl-CoA + CO2 + CoA (R10825, EC 2.3.1.199). Catalysed by elongation of very long chain fatty acids protein 6: 106150704, 106158004; elongation of very long chain fatty acids protein 2: 106164401, 106175626; elongation of very long chain fatty acids protein 4: 106152865, 106152867, 106173959, 106173973, 106182105; elongation of very long chain fatty acids protein 7: 106175006.
Acetoacetyl-CoA <=> Acetoacetate. Succinyl-CoA + Acetoacetate <=> Succinate + Acetoacetyl-CoA (R00410, EC 2.8.3.5). Catalysed by 3-oxoacid CoA-transferase: LOC106158549 (106158549).
Acetoacetyl-CoA <=> Acetoacetate. ATP + Acetoacetate + CoA <=> AMP + Diphosphate + Acetoacetyl-CoA (R01357, EC 6.2.1.16). Catalysed by acetoacetyl-CoA synthetase: 106168641.
Cholesterol <=> Cholesterol sulfate. Cholesterol + Sulfate <=> Cholesterol sulfate + H2O (R08941, EC 3.1.6.2). Catalysed by steryl-sulfatase: LOC106173984 (106173984), LOC106176830 (106176830).
Cholesterol <=> Cholesterol sulfate. Cholesterol + 3'-Phosphoadenylyl sulfate <=> Cholesterol sulfate + Adenosine 3',5'-bisphosphate (R08977, EC 2.8.2.2). Catalysed by alcohol sulfotransferase: LOC106175170 (106175170).
Episterol <=> 5,7,24(28)-Ergostatrienol. Episterol + 2 Ferrocytochrome b5 + Oxygen + 2 H+ <=> 5,7,24(28)-Ergostatrienol + 2 Ferricytochrome b5 + 2 H2O (R07505). Catalysed by Delta7-sterol 5-desaturase: 106161627, 106164082, 106173279.
24-Methylenecholesterol <=> 24-epi-Campesterol. 24-Methylenecholesterol + NADPH + H+ <=> 24-epi-Campesterol + NADP+ (R11096, EC 1.3.1.-). Catalysed by Delta24-sterol reductase: 106176554.
beta-Alanine <=> beta-Alanyl-L-lysine. ATP + L-Lysine + beta-Alanine <=> ADP + Orthophosphate + beta-Alanyl-L-lysine (R00910, EC 6.3.2.11). Catalysed by carnosine synthase: 106157795.
beta-Alanine <=> Carnosine. ATP + L-Histidine + beta-Alanine <=> ADP + Orthophosphate + Carnosine (R01164, EC 6.3.2.11). Catalysed by carnosine synthase: 106157795.
Carnosine <=> beta-Alanyl-N(pi)-methyl-L-histidine. S-Adenosyl-L-methionine + Carnosine <=> S-Adenosyl-L-homocysteine + beta-Alanyl-N(pi)-methyl-L-histidine (R02144, EC 2.1.1.22). Catalysed by carnosine N-methyltransferase: 106156666, LOC106171428 (106171428).
beta-Alanine <=> Carnosine. Carnosine + H2O <=> beta-Alanine + L-Histidine (R01166, EC 3.4.13.18). Catalysed by cytosolic nonspecific dipeptidase: 106176476.
beta-Alanine + N(pi)-Methyl-L-histidine <=> beta-Alanyl-N(pi)-methyl-L-histidine. ATP + N(pi)-Methyl-L-histidine + beta-Alanine <=> ADP + Orthophosphate + beta-Alanyl-N(pi)-methyl-L-histidine (R03286, EC 6.3.2.11). Catalysed by carnosine synthase: 106157795.
3-Oxopropanoate <=> beta-Alanine. beta-Alanine + 2-Oxoglutarate <=> 3-Oxopropanoate + L-Glutamate (R00908, EC 2.6.1.19). Catalysed by 4-aminobutyrate aminotransferase / (S)-3-amino-2-methylpropionate transaminase: 106168399.
Methylmalonate <=> (R)-Methylmalonyl-CoA. Methylmalonate + CoA + ATP <=> (R)-Methylmalonyl-CoA + AMP + Diphosphate (R03383, EC 6.2.1.-). Catalysed by malonyl-CoA/methylmalonyl-CoA synthetase: 106151525.
Propanoyl-CoA <=> 2-Methylacetoacetyl-CoA. Propanoyl-CoA + Acetyl-CoA <=> CoA + 2-Methylacetoacetyl-CoA (R00927, EC 2.3.1.16). Catalysed by acetyl-CoA acyltransferase 2: 106173897; acetyl-CoA acyltransferase: 106161772, 106179809; acetyl-CoA acyltransferase 1: 106157535.
Propanoyl-CoA <=> Enzyme N6-(S-propyldihydrolipoyl)lysine. Propanoyl-CoA + Enzyme N6-(dihydrolipoyl)lysine <=> CoA + Enzyme N6-(S-propyldihydrolipoyl)lysine (R10998, EC 2.3.1.168). Catalysed by 2-oxoisovalerate dehydrogenase E2 component (dihydrolipoyl transacylase): 106171874.
2,5-Dichloro-4-oxohex-2-enedioate <=> 2,5-Dichloro-carboxymethylenebut-2-en-4-olide. 2,5-Dichloro-carboxymethylenebut-2-en-4-olide + H2O <=> 2,5-Dichloro-4-oxohex-2-enedioate (R06835, EC 3.1.1.45). Catalysed by carboxymethylenebutenolidase: 106166668.
L-Glutamate <=> L-Glutamine. L-Glutamine + H2O <=> L-Glutamate + Ammonia (R00256, EC 3.5.1.2, 6.3.5.5). Catalysed by glutaminase: 106167699; carbamoyl-phosphate synthase / aspartate carbamoyltransferase / dihydroorotase: 106170881, 106173663.
2-Oxoglutaramate <=> 2-Oxoglutarate. 2-Oxoglutaramate + H2O <=> 2-Oxoglutarate + Ammonia (R00269, EC 3.5.1.3). Catalysed by omega-amidase: 106177455.
2-Oxoglutarate <=> L-Glutamate. 2 L-Glutamate + NAD+ <=> L-Glutamine + 2-Oxoglutarate + NADH + H+ (R00093, EC 1.4.1.14). Catalysed by glutamate synthase (NADH): 106153998.
L-Glutamate <=> (S)-1-Pyrroline-5-carboxylate. (S)-1-Pyrroline-5-carboxylate + NAD+ + 2 H2O <=> L-Glutamate + NADH + H+ (R00707, EC 1.2.1.88). Catalysed by 1-pyrroline-5-carboxylate dehydrogenase: 106176804, 106178328.
2-Oxoglutarate <=> L-Glutamate. L-Glutamate + NAD+ + H2O <=> 2-Oxoglutarate + Ammonia + NADH + H+ (R00243, EC 1.4.1.3). Catalysed by glutamate dehydrogenase (NAD(P)+): 106152761, 106161159.
Glycine + 2-Oxoglutarate <=> Glyoxylate + L-Glutamate. Glycine + H2O + Oxygen <=> Glyoxylate + Ammonia + Hydrogen peroxide (R00366, EC 1.4.3.3). Catalysed by D-amino-acid oxidase: 106171870, 106171871.
Glyoxylate <=> Glycolate. Glycolate + NADP+ <=> Glyoxylate + NADPH + H+ (R00465, EC 1.1.1.79). Catalysed by glyoxylate/hydroxypyruvate reductase: LOC106162927, 106172632.
Glyoxylate <=> (4R)-4-Hydroxy-2-oxoglutarate. (4R)-4-Hydroxy-2-oxoglutarate <=> Pyruvate + Glyoxylate (R00471, EC 4.1.3.16). Catalysed by 4-hydroxy-2-oxoglutarate aldolase: 106170963.
(4R)-4-Hydroxy-2-oxoglutarate <=> L-erythro-4-Hydroxyglutamate. L-erythro-4-Hydroxyglutamate + 2-Oxoglutarate <=> (4R)-4-Hydroxy-2-oxoglutarate + L-Glutamate (R05052, EC 2.6.1.1). Catalysed by aspartate aminotransferase, cytoplasmic: 106176584; aspartate aminotransferase, mitochondrial: 106175723.
L-erythro-4-Hydroxyglutamate <=> L-1-Pyrroline-3-hydroxy-5-carboxylate. L-1-Pyrroline-3-hydroxy-5-carboxylate + NAD+ + 2 H2O <=> L-erythro-4-Hydroxyglutamate + NADH + H+ (R04444, EC 1.2.1.88). Catalysed by 1-pyrroline-5-carboxylate dehydrogenase: 106176804, 106178328.
L-erythro-4-Hydroxyglutamate <=> L-1-Pyrroline-3-hydroxy-5-carboxylate. L-1-Pyrroline-3-hydroxy-5-carboxylate + NADP+ + 2 H2O <=> L-erythro-4-Hydroxyglutamate + NADPH + H+ (R04445, EC 1.2.1.88). Catalysed by 1-pyrroline-5-carboxylate dehydrogenase: 106176804, 106178328.
L-erythro-4-Hydroxyglutamate <=> L-4-Hydroxyglutamate semialdehyde. L-erythro-4-Hydroxyglutamate + NADH + H+ <=> L-4-Hydroxyglutamate semialdehyde + NAD+ + H2O (R05051, EC 1.2.1.88). Catalysed by 1-pyrroline-5-carboxylate dehydrogenase: 106176804, 106178328.
L-Serine + Glyoxylate <=> Glycine + Hydroxypyruvate. L-Serine + Pyruvate <=> Hydroxypyruvate + L-Alanine (R00585, EC 2.6.1.51). Catalysed by alanine-glyoxylate transaminase / serine-glyoxylate transaminase / serine-pyruvate transaminase: 106162811, 106178363.
Pyridoxine <=> Pyridoxine phosphate. ATP + Pyridoxine <=> ADP + Pyridoxine phosphate (R01909, EC 2.7.1.35). Catalysed by pyridoxine kinase: 106181828.
Pyridoxine <=> Pyridoxine phosphate. Pyridoxine + Orthophosphate <=> Pyridoxine phosphate + H2O (R01911, EC 3.1.3.74). Catalysed by pyridoxal phosphate phosphatase PHOSPHO2: 106168266, 106172819.
Hydroxypyruvate <=> 2-Hydroxy-3-oxopropanoate (R01394, EC 5.3.1.22). Catalysed by hydroxypyruvate isomerase: 106171587.
Glycine <=> L-2-Amino-3-oxobutanoic acid. Acetyl-CoA + Glycine <=> CoA + L-2-Amino-3-oxobutanoic acid (R00371, EC 2.3.1.29). Catalysed by glycine C-acetyltransferase: 106161087, 106181250.
Glycine <=> L-Threonine. L-Threonine <=> Glycine + Acetaldehyde (R00751, EC 4.1.2.48). Catalysed by threonine aldolase: 106151317.
L-Threonine <=> L-2-Amino-3-oxobutanoic acid. L-Threonine + NAD+ <=> L-2-Amino-3-oxobutanoic acid + NADH + H+ (R01465, EC 1.1.1.103). Catalysed by threonine 3-dehydrogenase: 106153279.
D-Aspartate <=> Oxaloacetate. D-Aspartate + H2O + Oxygen <=> Oxaloacetate + Ammonia + Hydrogen peroxide (R00359, EC 1.4.3.1). Catalysed by D-aspartate oxidase: 106151251, 106153521, 106153534, 106153535, 106153536, 106153537, 106164721, 106169690, 106169691, 106169702, 106169706, 106173247, 106180394, 106180538, 106180823.
(S)-Lactate <=> Acetate. (S)-Lactate + Oxygen <=> Acetate + CO2 + H2O (R00319, EC 1.13.12.4). Catalysed by lactate 2-monooxygenase: 106155094.
Acetate <=> Acetyl adenylate. ATP + Acetate <=> Diphosphate + Acetyl adenylate (R00316, EC 6.2.1.1). Catalysed by acetyl-CoA synthetase: LOC106157038, LOC106172141.
Acetyl adenylate <=> Acetyl-CoA. Acetyl adenylate + CoA <=> AMP + Acetyl-CoA (R00236, EC 6.2.1.1). Catalysed by acetyl-CoA synthetase: LOC106157038, LOC106172141.
Acetaldehyde <=> Acetate. Acetaldehyde + NAD+ + H2O <=> Acetate + NADH + H+ (R00710, EC 1.2.1.3). Catalysed by aldehyde dehydrogenase (NAD+): 106150446, 106150950, 106156945, 106156990, 106166481, 106171245, 106176949; aldehyde dehydrogenase family 9 member A1: LOC106174689; aldehyde dehydrogenase family 7 member A1: 106170433, 106172052.
Pyruvate <=> (R)-Lactate. (R)-Lactate + 2 Ferricytochrome c <=> Pyruvate + 2 Ferrocytochrome c + 2 H+ (R00197, EC 1.1.2.4). Catalysed by D-lactate dehydrogenase (cytochrome): 106159327, 106172292.
Acetyl phosphate <=> Acetate. Acetyl phosphate + H2O <=> Acetate + Orthophosphate (R00317, EC 3.6.1.7). Catalysed by acylphosphatase: 106169602, 112042520.
Pyruvate <=> Acetyl-CoA. Pyruvate + CoA + NAD+ <=> Acetyl-CoA + CO2 + NADH + H+ (R00209, EC 1.2.1.104). Catalysed by pyruvate dehydrogenase E1 component subunit alpha: 106178158; pyruvate dehydrogenase E1 component subunit beta: 106171636; dihydrolipoyl dehydrogenase: 106179947, 106181444; pyruvate dehydrogenase E2 component (dihydrolipoyllysine-residue acetyltransferase): 106154193.
Pyruvate <=> L-Cysteine. L-Cysteine + H2O <=> Hydrogen sulfide + Pyruvate + Ammonia (R00782, EC 4.4.1.1, 4.4.1.13). Catalysed by kynurenine---oxoglutarate transaminase / cysteine-S-conjugate beta-lyase / glutamine---phenylpyruvate transaminase: 106177683, 106178728, 106178736; cystathionine gamma-lyase: 106172713.
L-Cystine <=> Thiocysteine. L-Cystine + H2O <=> Pyruvate + Ammonia + Thiocysteine (R02408, EC 4.4.1.1, 4.4.1.13). Catalysed by kynurenine---oxoglutarate transaminase / cysteine-S-conjugate beta-lyase / glutamine---phenylpyruvate transaminase: 106177683, 106178728, 106178736; cystathionine gamma-lyase: 106172713.
L-Cysteate <=> 3-Sulfopyruvate. L-Cysteate + 2-Oxoglutarate <=> 3-Sulfopyruvate + L-Glutamate (R02433, EC 2.6.1.1). Catalysed by aspartate aminotransferase, cytoplasmic: 106176584; aspartate aminotransferase, mitochondrial: 106175723.
Pyruvate <=> Mercaptopyruvate. Mercaptopyruvate + Thioredoxin <=> Hydrogen sulfide + Pyruvate + Thioredoxin disulfide (R03105, EC 2.8.1.2). Catalysed by thiosulfate/3-mercaptopyruvate sulfurtransferase: 106164944, 106167247, 106181060, 106181191.
D-Cysteine <=> Pyruvate. D-Cysteine + H2O <=> Hydrogen sulfide + Ammonia + Pyruvate (R01874, EC 4.4.1.15). Catalysed by D-cysteine desulfhydrase: 106157785, 106157786, 106171889, 106171891, 106174293, 106176006.
3-Sulfinylpyruvate <=> 3-Sulfino-L-alanine. 3-Sulfino-L-alanine + 2-Oxoglutarate <=> 3-Sulfinylpyruvate + L-Glutamate (R02619, EC 2.6.1.1). Catalysed by aspartate aminotransferase, cytoplasmic: 106176584; aspartate aminotransferase, mitochondrial: 106175723.
3-Sulfino-L-alanine <=> L-Cysteine. L-Cysteine + Oxygen <=> 3-Sulfino-L-alanine (R00893, EC 1.13.11.20). Catalysed by cysteine dioxygenase: 106153182.
L-Cysteine + [Enzyme]-cysteine <=> [Enzyme]-S-sulfanylcysteine. [Enzyme]-cysteine + L-Cysteine <=> [Enzyme]-S-sulfanylcysteine + L-Alanine (R07460, EC 2.8.1.7). Catalysed by cysteine desulfurase: 106169204, 106174078.
3-Sulfino-L-alanine <=> Hypotaurine. 3-Sulfino-L-alanine <=> Hypotaurine + CO2 (R02466, EC 4.1.1.15, 4.1.1.29). Catalysed by glutamate decarboxylase: 106178939, 106178949; sulfinoalanine decarboxylase / aspartate 1-decarboxylase: 106154354, 106164851, 106170403.
Taurine <=> L-Cysteate. L-Cysteate <=> Taurine + CO2 (R01682, EC 4.1.1.15, 4.1.1.29). Catalysed by glutamate decarboxylase: 106178939, 106178949; sulfinoalanine decarboxylase / aspartate 1-decarboxylase: 106154354, 106164851, 106170403.
Hypotaurine <=> Taurine. Hypotaurine + NADPH + H+ + Oxygen <=> Taurine + NADP+ + H2O (R12959, EC 1.8.1.-). Catalysed by dimethylaniline monooxygenase (N-oxide forming) / hypotaurine monooxygenase: 106157684, 106157685, 106160168, 106162937, 106166202, 106166225, 106166226, 106166227, 106166421, 106167096, 106167749, 106173423, 106175767, 106176418, 106181054, 106182019.
Mercaptopyruvate <=> L-Cysteine. L-Cysteine + 2-Oxoglutarate <=> Mercaptopyruvate + Glutamate (R00896, EC 2.6.1.1). Catalysed by aspartate aminotransferase, cytoplasmic: 106176584; aspartate aminotransferase, mitochondrial: 106175723.
Phosphoenolpyruvate <=> Pyruvate. Nucleoside triphosphate + Pyruvate <=> NDP + Phosphoenolpyruvate (R02320, EC 2.7.1.40). Catalysed by pyruvate kinase: LOC106155395.
2-Oxoglutarate <=> Succinyl-CoA. 2-Oxoglutarate + CoA + NAD+ <=> Succinyl-CoA + CO2 + NADH + H+ (R08549, EC 1.2.1.105). Catalysed by 2-oxoglutarate dehydrogenase E1 component: 106160401, 106160412; dihydrolipoyl dehydrogenase: 106179947, 106181444; 2-oxoglutarate dehydrogenase E2 component (dihydrolipoamide succinyltransferase): 106171429.
D-Glutamate <=> D-Glutamine. D-Glutamine + H2O <=> D-Glutamate + Ammonia (R01579, EC 3.5.1.2). Catalysed by glutaminase: 106167699.
trans,trans-Farnesyl diphosphate <=> Squalene. 2 trans,trans-Farnesyl diphosphate + NADPH + H+ <=> Squalene + 2 Diphosphate + NADP+ (R06223, EC 2.5.1.21). Catalysed by farnesyl-diphosphate farnesyltransferase: 106150730.
Lanosterol <=> 4,4-Dimethyl-5alpha-cholesta-8,14,24-trien-3beta-ol. Lanosterol + 6 Reduced ferredoxin + 6 H+ + 3 Oxygen <=> 4,4-Dimethyl-5alpha-cholesta-8,14,24-trien-3beta-ol + Formate + 6 Oxidized ferredoxin + 4 H2O (R12323, EC 1.14.15.36). Catalysed by sterol 14alpha-demethylase: 106174186, 106178983.
Desmosterol <=> Cholesterol. Cholesterol + NADP+ <=> Desmosterol + H+ + NADPH (R01457, EC 1.3.1.72). Catalysed by Delta24-sterol reductase: 106176554.
7-Dehydrodesmosterol <=> 7-Dehydrocholesterol. 7-Dehydrodesmosterol + NADPH + H+ <=> 7-Dehydrocholesterol + NADP+ (R07507, EC 1.3.1.72). Catalysed by Delta24-sterol reductase: 106176554.
Lathosterol <=> 5alpha-Cholesta-7,24-dien-3beta-ol. Lathosterol + NADP+ <=> 5alpha-Cholesta-7,24-dien-3beta-ol + NADPH + H+ (R05703, EC 1.3.1.72). Catalysed by Delta24-sterol reductase: 106176554.
2-Methylpropanoyl-CoA <=> 2-Methylprop-2-enoyl-CoA. 2-Methylpropanoyl-CoA + Acceptor <=> 2-Methylprop-2-enoyl-CoA + Reduced acceptor (R02661, EC 1.3.8.1, 1.3.8.5, 1.3.99.-). Catalysed by butyryl-CoA dehydrogenase: 106156920; short-chain 2-methylacyl-CoA dehydrogenase: 106173907; isobutyryl-CoA dehydrogenase: 106173070.
2-Methylprop-2-enoyl-CoA <=> (S)-3-Hydroxyisobutyryl-CoA. 2-Methylprop-2-enoyl-CoA + H2O <=> (S)-3-Hydroxyisobutyryl-CoA (R04224, EC 4.2.1.17). Catalysed by enoyl-CoA hydratase: 106169615; enoyl-CoA hydratase / 3-hydroxyacyl-CoA dehydrogenase / 3,2-trans-enoyl-CoA isomerase: 106165251; enoyl-CoA hydratase / long-chain 3-hydroxyacyl-CoA dehydrogenase: 106173898.
(S)-3-Hydroxyisobutyryl-CoA <=> (S)-3-Hydroxyisobutyrate. (S)-3-Hydroxyisobutyryl-CoA + H2O <=> CoA + (S)-3-Hydroxyisobutyrate (R05064, EC 3.1.2.4). Catalysed by 3-hydroxyisobutyryl-CoA hydrolase: 106158665.
(S)-3-Hydroxyisobutyrate <=> (S)-Methylmalonate semialdehyde. (S)-3-Hydroxyisobutyrate + NAD+ <=> (S)-Methylmalonate semialdehyde + NADH + H+ (R05066, EC 1.1.1.31). Catalysed by 3-hydroxyisobutyrate dehydrogenase: LOC106171708 (106171708), 106175110.
(S)-Methylmalonate semialdehyde <=> Propanoyl-CoA. (S)-Methylmalonate semialdehyde + CoA + NAD+ <=> Propanoyl-CoA + CO2 + NADH + H+ (R00935, EC 1.2.1.27). Catalysed by malonate-semialdehyde dehydrogenase (acetylating) / methylmalonate-semialdehyde dehydrogenase: 106157712.
(S)-Methylmalonate semialdehyde <=> Methylmalonate. (S)-Methylmalonate semialdehyde + NAD+ + H2O <=> Methylmalonate + NADH + H+ (R03869, EC 1.2.1.3). Catalysed by aldehyde dehydrogenase (NAD+): 106150446, 106150950, 106156945, 106156990, 106166481, 106171245, 106176949; aldehyde dehydrogenase family 9 member A1: LOC106174689; aldehyde dehydrogenase family 7 member A1: 106170433, 106172052.
(S)-Methylmalonate semialdehyde <=> L-3-Aminoisobutanoate. L-3-Aminoisobutanoate + 2-Oxoglutarate <=> (S)-Methylmalonate semialdehyde + L-Glutamate (R04188, EC 2.6.1.22). Catalysed by 4-aminobutyrate aminotransferase / (S)-3-amino-2-methylpropionate transaminase: 106168399.
2-Methylpropanoyl-CoA <=> [Dihydrolipoyllysine-residue (2-methylpropanoyl)transferase] S-(2-methylpropanoyl)dihydrolipoyllysine. 2-Methylpropanoyl-CoA + Enzyme N6-(dihydrolipoyl)lysine <=> CoA + [Dihydrolipoyllysine-residue (2-methylpropanoyl)transferase] S-(2-methylpropanoyl)dihydrolipoyllysine (R02662, EC 2.3.1.168). Catalysed by 2-oxoisovalerate dehydrogenase E2 component (dihydrolipoyl transacylase): 106171874.
(9Z,12Z,15Z)-Octadecatrienoic acid <=> Phosphatidylcholine. Phosphatidylcholine + H2O <=> 1-Acyl-sn-glycero-3-phosphocholine + (9Z,12Z,15Z)-Octadecatrienoic acid (R07859, EC 3.1.1.4). Catalysed by secretory phospholipase A2: LOC106154397 (106154397), LOC106155834 (106155834), LOC106156114 (106156114), LOC106161399 (106161399), 106161400, LOC106161402 (106161402), LOC106161406 (106161406), LOC106161407 (106161407), LOC106161412 (106161412), LOC106161621 (106161621), 106162506, 106162517, LOC106163016 (106163016), LOC106163978 (106163978), 106164109, LOC106167582 (106167582), LOC106169751 (106169751), LOC106169753 (106169753), LOC106169761 (106169761), LOC106170257 (106170257), 106170266, LOC106172295 (106172295), 106174503, 106177599, 106177600; phospholipase B1, membrane-associated: 106150427, LOC106176885 (106176885); HRAS-like suppressor 3: 106157916, 106176727, 106178374.
Phosphatidylcholine <=> Phosphatidate. Phosphatidylcholine + H2O <=> Phosphatidate + Choline (R01310, EC 3.1.4.4). Catalysed by phospholipase D1/2: 106176165, 106178936, 106179716; phospholipase D3/4: LOC106162658 (106162658).
Phosphatidylcholine <=> Phosphatidylserine. Phosphatidylcholine + L-Serine <=> Phosphatidylserine + Choline (R07377). Catalysed by phosphatidylserine synthase 1: 106153703.
(9Z,12Z,15Z)-Octadecatrienoic acid <=> Phosphatidylcholine. Phosphatidylcholine + H2O <=> 2-Acyl-sn-glycero-3-phosphocholine + (9Z,12Z,15Z)-Octadecatrienoic acid (R07860, EC 3.1.1.32). Catalysed by HRAS-like suppressor 3: 106157916, 106176727, 106178374.
Phenylpyruvate <=> 2-Hydroxyphenylacetate. Phenylpyruvate + Oxygen <=> 2-Hydroxyphenylacetate + CO2 (R01372, EC 1.13.11.27). Catalysed by 4-hydroxyphenylpyruvate dioxygenase: 106176239.
Phenylpyruvate <=> 2-Hydroxy-3-phenylpropenoate (R01378, EC 5.3.2.1). Catalysed by phenylpyruvate tautomerase: 106150929, 106153859, 106153864.
2-Phenylacetamide <=> Phenylacetic acid. 2-Phenylacetamide + H2O <=> Phenylacetic acid + Ammonia (R02540, EC 3.5.1.4). Catalysed by amidase: 106162360, 106162361, 106162363, 106162385, 106162386, 106162390, 106179616.
3-Fumarylpyruvate <=> Fumarate + Pyruvate. 3-Fumarylpyruvate + H2O <=> Fumarate + Pyruvate (R01085, EC 3.7.1.5). Catalysed by acylpyruvate hydrolase: 106164766.
L-Phenylalanine <=> Phenethylamine. L-Phenylalanine <=> Phenethylamine + CO2 (R00699, EC 4.1.1.28). Catalysed by aromatic-L-amino-acid/L-tryptophan decarboxylase: 106162865, 106180504, 106181427.
L-Phenylalanine <=> L-Tyrosine. Tetrahydrobiopterin + L-Phenylalanine + Oxygen <=> Dihydrobiopterin + L-Tyrosine + H2O (R01795, EC 1.14.16.1). Catalysed by phenylalanine-4-hydroxylase: 106163209.
3-(4-Hydroxyphenyl)pyruvate <=> 2-Hydroxy-3-(4-hydroxyphenyl)propenoate (R03342, EC 5.3.2.1). Catalysed by phenylpyruvate tautomerase: 106150929, 106153859, 106153864.
Mandelonitrile <=> Prunasin. Prunasin + H2O <=> Mandelonitrile + D-Glucose (R02558, EC 3.2.1.21). Catalysed by beta-glucosidase: 106151216, 106162469, 106176344.
Prunasin <=> Amygdalin. Prunasin + D-Glucose <=> Amygdalin + H2O (R02985, EC 3.2.1.21). Catalysed by beta-glucosidase: 106151216, 106162469, 106176344.
Caffeate <=> Caffeoyl-CoA. ATP + Caffeate + CoA <=> AMP + Diphosphate + Caffeoyl-CoA (R01943, EC 6.2.1.12). Catalysed by 4-coumarate--CoA ligase: 106156286, 106158707, 106159499, 106162548, 106162946, 106163028, 106164150, 106164152, 106179019, 106179083, 106179899, 106180516.
Quercetin <=> Isoquercitrin. Isoquercitrin + H2O <=> Quercetin + beta-D-Glucose (R13065, EC 3.2.1.21). Catalysed by beta-glucosidase: 106151216, 106162469, 106176344.
Ferulate <=> Feruloyl-CoA. ATP + Ferulate + CoA <=> AMP + Diphosphate + Feruloyl-CoA (R02194, EC 6.2.1.12). Catalysed by 4-coumarate--CoA ligase: 106156286, 106158707, 106159499, 106162548, 106162946, 106163028, 106164150, 106164152, 106179019, 106179083, 106179899, 106180516.
Sinapate <=> Sinapoyl-CoA. ATP + Sinapate + CoA <=> AMP + Diphosphate + Sinapoyl-CoA (R02221, EC 6.2.1.12). Catalysed by 4-coumarate--CoA ligase: 106156286, 106158707, 106159499, 106162548, 106162946, 106163028, 106164150, 106164152, 106179019, 106179083, 106179899, 106180516.
5-Hydroxyferulic acid <=> 5-Hydroxyferuloyl-CoA. 5-Hydroxyferulic acid + CoA + ATP <=> 5-Hydroxyferuloyl-CoA + AMP + Diphosphate (R06583, EC 6.2.1.12). Catalysed by 4-coumarate--CoA ligase: 106156286, 106158707, 106159499, 106162548, 106162946, 106163028, 106164150, 106164152, 106179019, 106179083, 106179899, 106180516.
4-Coumaryl alcohol <=> p-Hydroxyphenyl lignin (R04007, EC 1.11.1.7). Catalysed by peroxiredoxin 6: 106180792.
Coniferyl alcohol <=> Guaiacyl lignin (R02596, EC 1.11.1.7). Catalysed by peroxiredoxin 6: 106180792.
Sinapyl alcohol <=> Syringyl lignin (R03919, EC 1.11.1.7). Catalysed by peroxiredoxin 6: 106180792.
2,3-Bisphospho-D-glycerate <=> 2-Phospho-D-glycerate. 2,3-Bisphospho-D-glycerate + H2O <=> 2-Phospho-D-glycerate + Orthophosphate (R09532, EC 3.1.3.80). Catalysed by multiple inositol-polyphosphate phosphatase / 2,3-bisphosphoglycerate 3-phosphatase: 106153933, LOC106159043 (106159043), LOC106165742 (106165742), LOC106170756 (106170756), LOC106178973 (106178973).
D-Ribulose 5-phosphate <=> D-Ribulose. ATP + D-Ribulose <=> ADP + D-Ribulose 5-phosphate (R01526, EC 2.7.1.47). Catalysed by D-ribulokinase: 106179271.
GMP <=> GDP. GDP + H2O <=> GMP + Orthophosphate (R00328, EC 3.6.1.5, 3.6.1.6). Catalysed by apyrase: 106179978; ectonucleoside triphosphate diphosphohydrolase 5/6: 106173320; soluble calcium-activated nucleotidase 1: 106152698; ectonucleoside triphosphate diphosphohydrolase 4: 106176350.
